Path2Models BMID000000140666: Indole alkaloid biosynthesis
Organism: Kribbella flavida (strain DSM 17836 / JCM 10339 / NBRC 14399)
1 reaction and 1 gene.
The model assigns no subsystems; reactions are grouped by the KEGG pathway of their KEGG reaction, so a group may be only a fragment of its pathway. Arrows are two-way because the pipeline did not curate directions.

1. 3-alpha(S)-Strictosidine tryptamine-lyase, EC 4.3.3.2
   tryptaminium + (-)-secologanin <-> 3alpha(S)-strictosidinium(1+) + H2O  (intracellular)
   Genes: MetaCyc_GI0F_3703_MONOMER
   KEGG R03738